Shewanella_sp_NWS_MAG_00001_testmultiplegenomes (TheMEMOLab/SalmonMicrobialGenomeAtlas_SMGA): Cell wall biosynthesis
Organism: an organism or community that the file does not name
41 reactions and 31 genes.

1. N-Acetyl-D-glucosamine(anhydrous)N-Acetylmuramyl-tripeptide amidase (AGM3PA)
   N-Acetyl-D-glucosamine(anhydrous)N-Acetylmuramyl-tripeptide + H2O => L-alanine-D-glutamate-meso-2,6-diaminoheptanedioate + N-Acetyl-D-glucosamine(anhydrous)N-Acetylmuramic acid  (cytosol)
   Genes: Shewanella_sp._NWS_MAG_00001__testmultiplegenomes.RAST.CDS.2547 or Shewanella_sp._NWS_MAG_00001__testmultiplegenomes.RAST.CDS.3134

2. apolipoprotein N-acyltransferase (phosphatidylethanolamine, periplasm) (ALPATE160)
   applipoprotein + phosphatidylethanolamine (dihexadecanoyl, n-C16:0) <=> 2-Acyl-sn-glycero-3-phosphoethanolamine (n-C16:0) + H+ + Lipoprotein  (cytosol)
   Genes: Shewanella_sp._NWS_MAG_00001__testmultiplegenomes.RAST.CDS.1358

3. apolipoprotein N-acyltransferase (phosphatidylglycerol, periplasm) (ALPATG160)
   applipoprotein + Phosphatidylglycerol (dihexadecanoyl, n-C16:0) <=> 2-Acyl-sn-glycero-3-phosphoglycerol (n-C16:0) + H+ + Lipoprotein  (cytosol)
   Genes: Shewanella_sp._NWS_MAG_00001__testmultiplegenomes.RAST.CDS.1358

4. anhydrous-N-Acetylmuramyl-tripeptide amidase (AM3PA)
   1,6-anhydrous-N-Acetylmuramyl-tripeptide + H2O => L-alanine-D-glutamate-meso-2,6-diaminoheptanedioate + 1,6-anhydrous-N-Acetylmuramate  (cytosol)
   Genes: Shewanella_sp._NWS_MAG_00001__testmultiplegenomes.RAST.CDS.2547 or Shewanella_sp._NWS_MAG_00001__testmultiplegenomes.RAST.CDS.3134

5. 1,6-anhydrous-N-Acetylmuramate kinase (ANHMK)
   1,6-anhydrous-N-Acetylmuramate + ATP + H2O => N-acetylmuramate 6-phosphate + ADP + H+  (cytosol)
   Genes: Shewanella_sp._NWS_MAG_00001__testmultiplegenomes.RAST.CDS.837

6. anhydrous-N-Acetylmuramyl-tetrapeptide amidase (AM4PA)
   1,6-anhydrous-N-Acetylmuramyl-tetrapeptide + H2O => L-alanine-D-glutamate-meso-2,6-diaminoheptanedioate-D-alanine + 1,6-anhydrous-N-Acetylmuramate  (cytosol)
   Genes: Shewanella_sp._NWS_MAG_00001__testmultiplegenomes.RAST.CDS.2547 or Shewanella_sp._NWS_MAG_00001__testmultiplegenomes.RAST.CDS.3134

7. UDP-N-acetylmuramate:L-alanyl-gamma-D-glutamyl-meso-diaminopimelate-D-alanine ligase (UM4PL)
   L-alanine-D-glutamate-meso-2,6-diaminoheptanedioate-D-alanine + ATP + UDP-N-acetylmuramate => ADP + H+ + phosphate + UDP-N-acetylmuramoyl-L-alanyl-D-gamma-glutamyl-meso-2,6-diaminopimelate-D-alanine  (cytosol)
   Genes: Shewanella_sp._NWS_MAG_00001__testmultiplegenomes.RAST.CDS.538

8. Ethanolamine ammonia-lyase (ETHAAL), EC 4.3.1.7
   Ethanolamine => Acetaldehyde + Ammonium  (cytosol)
   Genes: Shewanella_sp._NWS_MAG_00001__testmultiplegenomes.RAST.CDS.1334 or Shewanella_sp._NWS_MAG_00001__testmultiplegenomes.RAST.CDS.1335 or Shewanella_sp._NWS_MAG_00001__testmultiplegenomes.RAST.CDS.1336

9. glucosamine-1-phosphate N-acetyltransferase (G1PACT), EC 2.3.1.157, 2.3.1.4
   Acetyl-CoA + D-Glucosamine 1-phosphate => N-Acetyl-D-glucosamine 1-phosphate + CoA + H+  (cytosol)
   Genes: Shewanella_sp._NWS_MAG_00001__testmultiplegenomes.RAST.CDS.2735 and Shewanella_sp._NWS_MAG_00001__testmultiplegenomes.RAST.CDS.2735

10. glutamine synthetase (uaaAgld) (GLNSP1), EC 6.3.1.2
   ATP + Ammonium + Undecaprenyl-diphospho-N-acetylmuramoyl-(N-acetylglucosamine)-L-alanyl-D-glutamyl-L-lysyl-D-alanyl-D-alanine => ADP + H+ + phosphate + Undecaprenyl-diphospho-N-acetylmuramoyl-(N-acetylglucosamine)-L-alanyl-D-glutaminyl-L-lysyl-D-alanyl-D-alanine  (cytosol)
   Genes: Shewanella_sp._NWS_MAG_00001__testmultiplegenomes.RAST.CDS.2570 or Shewanella_sp._NWS_MAG_00001__testmultiplegenomes.RAST.CDS.2733

11. Hexadecanoyl(palmitoyl)-glycerol-3-phosphate O-acyltransferase (HDG3PACT)
   Glycerol 3-phosphate + fa6coa,Iso-C16:0 CoA Isohexadecanoyl-CoA <=> 1-hexadecanoyl-sn-glycerol 3-phosphate + CoA  (cytosol)
   Genes: Shewanella_sp._NWS_MAG_00001__testmultiplegenomes.RAST.CDS.2913

12. murein D,D-carboxypeptidase (murein5px4p) (periplasm) (MDDCP1)
   H2O + two disacharide linked murein units, pentapeptide crosslinked tetrapeptide (A2pm->D-ala) (middle of chain) <=> D-alanine + two disacharide linked murein units, tetrapeptide corsslinked tetrapeptide (A2pm->D-ala) (middle of chain)  (cytosol)
   Genes: Shewanella_sp._NWS_MAG_00001__testmultiplegenomes.RAST.CDS.1401

13. murein D,D-carboxypeptidase (murein5p4p) (periplasm) (MDDCP4)
   H2O + two linked disacharide pentapeptide and tetrapeptide murein units (uncrosslinked, middle of chain) <=> D-alanine + two linked disacharide tetrapeptide murein units (uncrosslinked, middle of chain)  (cytosol)
   Genes: Shewanella_sp._NWS_MAG_00001__testmultiplegenomes.RAST.CDS.1401

14. murein D,D-endopeptidase (murein4px4px4p) (periplasm) (MDDEP4)
   H2O + three disacharide linked murein units (tetrapeptide crosslinked tetrapeptide (A2pm->D-ala) & tetrapeptide corsslinked tetrapepti... <Preview truncated at 128 characters> <=> three disacharide linked murein units (tetrapeptide crosslinked tetrapeptide (A2pm->D-ala), one uncrosslinked tetrapaptide) (mid... <Preview truncated at 128 characters>  (cytosol)
   Genes: Shewanella_sp._NWS_MAG_00001__testmultiplegenomes.RAST.CDS.1401

15. phosphoglucosamine mutase (PGAMT), EC 5.4.2.10
   D-Glucosamine 1-phosphate <=> D-Glucosamine 6-phosphate  (cytosol)
   Genes: Shewanella_sp._NWS_MAG_00001__testmultiplegenomes.RAST.CDS.1013

16. Stearoyl-glycerol-3-phosphate O-acyltransferase (SGAT)
   Glycerol 3-phosphate + Stearoyl-CoA (n-C18:0CoA) => 1-octadecanoyl-sn-glycerol 3-phosphate + CoA  (cytosol)
   Genes: Shewanella_sp._NWS_MAG_00001__testmultiplegenomes.RAST.CDS.2913

17. Tetradecanoyl-CoA(myristoyl)-glycerol-3-phosphate O-acyltransferase (TDG3PACT)
   Glycerol 3-phosphate + Tetradecanoyl-CoA (n-C14:0CoA) <=> 1-tetradecanoyl-sn-glycerol 3-phosphate + CoA  (cytosol)
   Genes: Shewanella_sp._NWS_MAG_00001__testmultiplegenomes.RAST.CDS.2913

18. DTDP-4-Dehydrorhamnose 3, 5-Epimerase (TDPDRE), EC 5.1.3.13
   dTDP-4-dehydro-6-deoxy-alpha-D-glucose(2-) => dTDP-4-dehydro-6-deoxy-L-mannose(2-)  (cytosol)
   Genes: Shewanella_sp._NWS_MAG_00001__testmultiplegenomes.RAST.CDS.3383 or Shewanella_sp._NWS_MAG_00001__testmultiplegenomes.RAST.CDS.3382 or Shewanella_sp._NWS_MAG_00001__testmultiplegenomes.RAST.CDS.55

19. myristoyl-lipoteichoic acid synthesis (n=24), linked, N-acetylglucosamine substituted (TECA5S140)
   Myristoyllipoteichoic acid (n=24), linked, unsubstituted + 24 UDP-N-acetyl-alpha-D-glucosamine(2-) <=> 24 H+ + Myristoyllipoteichoic acid (n=24), linked, N-acetyl-D-glucosamine + 24 UDP  (cytosol)
   Genes: Shewanella_sp._NWS_MAG_00001__testmultiplegenomes.RAST.CDS.1090 or Shewanella_sp._NWS_MAG_00001__testmultiplegenomes.RAST.CDS.155 or Shewanella_sp._NWS_MAG_00001__testmultiplegenomes.RAST.CDS.1023

20. palmitoyl-lipoteichoic acid synthesis (n=24), linked, N-acetylglucosamine substituted (TECA5S160)
   Palmitoyllipoteichoic acid (n=24), linked, unsubstituted + 24 UDP-N-acetyl-alpha-D-glucosamine(2-) <=> 24 H+ + Palmitoyllipoteichoic acid (n=24), linked, N-acetyl-D-glucosamine + 24 UDP  (cytosol)
   Genes: Shewanella_sp._NWS_MAG_00001__testmultiplegenomes.RAST.CDS.1090 or Shewanella_sp._NWS_MAG_00001__testmultiplegenomes.RAST.CDS.1023 or Shewanella_sp._NWS_MAG_00001__testmultiplegenomes.RAST.CDS.155

21. stearoyl-lipoteichoic acid synthesis (n=24), linked, N-acetylglucosamine substituted (TECA5S180)
   Stearoyllipoteichoic acid (n=24), linked, unsubstituted + 24 UDP-N-acetyl-alpha-D-glucosamine(2-) <=> 24 H+ + Stearoyllipoteichoic acid (n=24), linked, N-acetyl-D-glucosamine + 24 UDP  (cytosol)
   Genes: Shewanella_sp._NWS_MAG_00001__testmultiplegenomes.RAST.CDS.1090 or Shewanella_sp._NWS_MAG_00001__testmultiplegenomes.RAST.CDS.1023 or Shewanella_sp._NWS_MAG_00001__testmultiplegenomes.RAST.CDS.155

22. anteisopentadecanoyl-lipoteichoic acid synthesis (n=24), linked, N-acetylglucosamine substituted (TECA5SAI15)
   Anteisopentadecanoyllipoteichoic acid (n=24), linked, unsubstituted + 24 UDP-N-acetyl-alpha-D-glucosamine(2-) <=> Anteisopentadecanoyllipoteichoic acid (n=24), linked, N-acetyl-D-glucosamine + 24 H+ + 24 UDP  (cytosol)
   Genes: Shewanella_sp._NWS_MAG_00001__testmultiplegenomes.RAST.CDS.1090 or Shewanella_sp._NWS_MAG_00001__testmultiplegenomes.RAST.CDS.1023 or Shewanella_sp._NWS_MAG_00001__testmultiplegenomes.RAST.CDS.155

23. isotetradecanoyl-lipoteichoic acid synthesis (n=24), linked, N-acetylglucosamine substituted (TECA5SI14)
   Isotetradecanoyllipoteichoic acid (n=24), linked, unsubstituted + 24 UDP-N-acetyl-alpha-D-glucosamine(2-) <=> 24 H+ + Isotetradecanoyllipoteichoic acid (n=24), linked, N-acetyl-D-glucosamine + 24 UDP  (cytosol)
   Genes: Shewanella_sp._NWS_MAG_00001__testmultiplegenomes.RAST.CDS.1090 or Shewanella_sp._NWS_MAG_00001__testmultiplegenomes.RAST.CDS.155 or Shewanella_sp._NWS_MAG_00001__testmultiplegenomes.RAST.CDS.1023

24. isopentadecanoyl-lipoteichoic acid synthesis (n=24), linked, N-acetylglucosamine substituted (TECA5SI15)
   Isopentadecanoyllipoteichoic acid (n=24), linked, unsubstituted + 24 UDP-N-acetyl-alpha-D-glucosamine(2-) <=> 24 H+ + Isopentadecanoyllipoteichoic acid (n=24), linked, N-acetyl-D-glucosamine + 24 UDP  (cytosol)
   Genes: Shewanella_sp._NWS_MAG_00001__testmultiplegenomes.RAST.CDS.1023 or Shewanella_sp._NWS_MAG_00001__testmultiplegenomes.RAST.CDS.155 or Shewanella_sp._NWS_MAG_00001__testmultiplegenomes.RAST.CDS.1090

25. isohexadecanoyl-lipoteichoic acid synthesis (n=24), linked, N-acetylglucosamine substituted (TECA5SI16)
   Isohexadecanoyllipoteichoic acid (n=24), linked, unsubstituted + 24 UDP-N-acetyl-alpha-D-glucosamine(2-) <=> 24 H+ + Isohexadecanoyllipoteichoic acid (n=24), linked, N-acetyl-D-glucosamine + 24 UDP  (cytosol)
   Genes: Shewanella_sp._NWS_MAG_00001__testmultiplegenomes.RAST.CDS.1023 or Shewanella_sp._NWS_MAG_00001__testmultiplegenomes.RAST.CDS.155 or Shewanella_sp._NWS_MAG_00001__testmultiplegenomes.RAST.CDS.1090

26. UDP-N-acetylmuramoyl-L-alanyl-D-glutamyl-L-lysine:alanyl-D-alanine (UAAGLAA)
   D-Alanyl-D-alanine + ATP + UDP-N-acetylmuramoyl-L-alanyl-gamma-D-glutamyl-L-lysine <=> ADP + H+ + phosphate + UDP-N-acetylmuramoyl-L-alanyl-gamma-D-glutamyl-L-lysyl-D-alanyl-D-alanine  (cytosol)
   Genes: Shewanella_sp._NWS_MAG_00001__testmultiplegenomes.RAST.CDS.2477

27. phospho-N-acetylmuramoyl-pentapeptide-transferase (gamma-glutamate) (PAPPT2), EC 2.7.8.13
   UDP-N-acetylmuramoyl-L-alanyl-gamma-D-glutamyl-L-lysyl-D-alanyl-D-alanine + Undecaprenyl phosphate => Undecaprenyl-diphospho-N-acetylmuramoyl-L-alanyl-gamma-D-glutamyl-L-lysyl-D-alanyl-D-alanine + UMP  (cytosol)
   Genes: Shewanella_sp._NWS_MAG_00001__testmultiplegenomes.RAST.CDS.2476

28. UDP-N-acetylglucosamine-N-acetylmuramyl-(pentapeptide)pyrophosphoryl-undecaprenol N-acetylglucosamine transferase (UAGPT2), EC 2.4.1.227
   Undecaprenyl-diphospho-N-acetylmuramoyl-L-alanyl-gamma-D-glutamyl-L-lysyl-D-alanyl-D-alanine + UDP-N-acetyl-alpha-D-glucosamine(2-) => H+ + Undecaprenyl-diphospho-N-acetylmuramoyl-(N-acetylglucosamine)-L-alanyl-gamma-D-glutamyl-L-lysyl-D-alanyl-D-alanine + UDP  (cytosol)
   Genes: Shewanella_sp._NWS_MAG_00001__testmultiplegenomes.RAST.CDS.2473

29. glutamine synthetase (uaaGgla) (GLNSP2), EC 6.3.1.2, 6.3.5.-
   ATP + Ammonium + Undecaprenyl-diphospho-N-acetylmuramoyl-(N-acetylglucosamine)-L-alanyl-gamma-D-glutamyl-L-lysyl-D-alanyl-D-alanine => ADP + H+ + phosphate + Undecaprenyl-diphospho-N-acetylmuramoyl-(N-acetylglucosamine)-L-alanyl-D-isoglutaminyl-L-lysyl-D-alanyl-D-alanine  (cytosol)
   Genes: Shewanella_sp._NWS_MAG_00001__testmultiplegenomes.RAST.CDS.2570 or Shewanella_sp._NWS_MAG_00001__testmultiplegenomes.RAST.CDS.2733

30. UDP-N-acetylenolpyruvoylglucosamine reductase (UAPGR), EC 1.3.1.98
   H+ + NADPH + UDP-N-acetyl-3-O-(1-carboxyvinyl)-D-glucosamine => NADP+ + UDP-N-acetylmuramate  (cytosol)
   Genes: Shewanella_sp._NWS_MAG_00001__testmultiplegenomes.RAST.CDS.733

31. UDP-N-acetylmuramoyl-L-alanine synthetase (UAMAS), EC 6.3.2.8
   L-alanine + ATP + UDP-N-acetylmuramate => ADP + H+ + phosphate + UDP-N-acetylmuramoyl-L-alanine  (cytosol)
   Genes: Shewanella_sp._NWS_MAG_00001__testmultiplegenomes.RAST.CDS.2472

32. UDP-N-acetylmuramoyl-L-alanyl-D-glutamate synthetase (UAMAGS), EC 6.3.2.9
   ATP + D-Glutamate + UDP-N-acetylmuramoyl-L-alanine => ADP + H+ + phosphate + UDP-N-acetylmuramoyl-L-alanyl-D-glutamate  (cytosol)
   Genes: Shewanella_sp._NWS_MAG_00001__testmultiplegenomes.RAST.CDS.2475

33. UDP-N-acetylmuramoyl-L-alanyl-D-glutamyl-meso-2,6-diaminopimelate synthetase (UAAGDS), EC 6.3.2.13
   meso-2,6-Diaminoheptanedioate + ATP + UDP-N-acetylmuramoyl-L-alanyl-D-glutamate => ADP + H+ + phosphate + UDP-N-acetylmuramoyl-L-alanyl-D-gamma-glutamyl-meso-2,6-diaminopimelate  (cytosol)
   Genes: Shewanella_sp._NWS_MAG_00001__testmultiplegenomes.RAST.CDS.2478

34. UDP-N-acetylmuramoyl-L-alanyl-D-glutamyl-meso-2,6-diaminopimeloyl-D-alanyl-D-alanine synthetase (UGMDDS), EC 6.3.2.10
   D-Alanyl-D-alanine + ATP + UDP-N-acetylmuramoyl-L-alanyl-D-gamma-glutamyl-meso-2,6-diaminopimelate => ADP + H+ + phosphate + UDP-N-acetylmuramoyl-L-alanyl-D-glutamyl-meso-2,6-diaminopimeloyl-D-alanyl-D-alanine  (cytosol)
   Genes: Shewanella_sp._NWS_MAG_00001__testmultiplegenomes.RAST.CDS.2477

35. phospho-N-acetylmuramoyl-pentapeptide-transferase (meso-2,6-diaminopimelate) (PAPPT3), EC 2.7.8.13
   Undecaprenyl phosphate + UDP-N-acetylmuramoyl-L-alanyl-D-glutamyl-meso-2,6-diaminopimeloyl-D-alanyl-D-alanine => Undecaprenyl-diphospho-N-acetylmuramoyl-L-alanyl-D-glutamyl-meso-2,6-diaminopimeloyl-D-alanyl-D-alanine + UMP  (cytosol)
   Genes: Shewanella_sp._NWS_MAG_00001__testmultiplegenomes.RAST.CDS.2476

36. UDP-N-acetylglucosamine-N-acetylmuramyl-(pentapeptide)pyrophosphoryl-undecaprenol N-acetylglucosamine transferase (UAGPT3), EC 2.4.1.227
   UDP-N-acetyl-alpha-D-glucosamine(2-) + Undecaprenyl-diphospho-N-acetylmuramoyl-L-alanyl-D-glutamyl-meso-2,6-diaminopimeloyl-D-alanyl-D-alanine => H+ + Undecaprenyl-diphospho-N-acetylmuramoyl-(N-acetylglucosamine)-L-ala-D-glu-meso-2,6-diaminopimeloyl-D-ala-D-ala + UDP  (cytosol)
   Genes: Shewanella_sp._NWS_MAG_00001__testmultiplegenomes.RAST.CDS.2473

37. glutamine synthetase (uaagmda) (GLNSP3), EC 6.3.1.2
   ATP + Ammonium + Undecaprenyl-diphospho-N-acetylmuramoyl-(N-acetylglucosamine)-L-ala-D-glu-meso-2,6-diaminopimeloyl-D-ala-D-ala => ADP + H+ + phosphate + Undecaprenyl-diphospho-N-acetylmuramoyl-(N-acetylglucosamine)-L-alanyl-D-glutaminyl-meso-2,6-diaminopimeloyl-D-alanyl-D-alanine  (cytosol)
   Genes: Shewanella_sp._NWS_MAG_00001__testmultiplegenomes.RAST.CDS.2733 or Shewanella_sp._NWS_MAG_00001__testmultiplegenomes.RAST.CDS.2570

38. Peptidoglycan subunit synthesis (PEPGLY)
   Peptidoglycan polymer (n-1 subunits) + H+ + Undecaprenyl-diphospho-N-acetylmuramoyl-(N-acetylglucosamine)-L-ala-D-glu-meso-2,6-diaminopimeloyl-D-ala-D-ala => Peptidoglycan polymer (n subunits) + CO2 + Undecaprenyl diphosphate  (cytosol)
   Genes: Shewanella_sp._NWS_MAG_00001__testmultiplegenomes.RAST.CDS.3339 or Shewanella_sp._NWS_MAG_00001__testmultiplegenomes.RAST.CDS.313

39. undecaprenyl-diphosphatase (UDCPDP)
   H2O + Undecaprenyl diphosphate => H+ + phosphate + Undecaprenyl phosphate  (cytosol)
   Genes: Shewanella_sp._NWS_MAG_00001__testmultiplegenomes.RAST.CDS.1130

40. UDP-N-acetylglucosamine:undecaprenylphosphate N-acetylglucosamine -1-phosphate transferase (ACGAMT)
   UDP-N-acetyl-alpha-D-glucosamine(2-) + Undecaprenyl phosphate => UMP + Undecaprenyl diphospho N-acetyl-glucosamine  (cytosol)
   Genes: Shewanella_sp._NWS_MAG_00001__testmultiplegenomes.RAST.CDS.155 or Shewanella_sp._NWS_MAG_00001__testmultiplegenomes.RAST.CDS.1023 or Shewanella_sp._NWS_MAG_00001__testmultiplegenomes.RAST.CDS.1090

41. URFGTT, EC 2.1.1.163, 2.1.1.201
   2-Octaprenyl-6-methoxy-1,4-benzoquinone + S-Adenosyl-L-methionine => 2-Octaprenyl-3-methyl-6-methoxy-1,4-benzoquinone + S-Adenosyl-L-homocysteine + H+  (cytosol)
   Genes: Shewanella_sp._NWS_MAG_00001__testmultiplegenomes.RAST.CDS.3198